Cucumber (AsaLap/PlantGEMs): Reductive carboxylate cycle (CO2 fixation)
Organism: an organism or community that the file does not name
9 reactions and 16 genes.

reaction | equation | compartment | EC | gene rule | PMID
R00267_m: isocitrate dehydrogenase [NADP+], putative mitochondrial | Isocitrate + NADP+ <-> NADPH + 2-Oxoglutarate_m + CO2_m + H+_m | mitochondrion | 1.1.1.42 | CsGy5G013590.1 or CsGy5G017960.1 or CsGy5G017960.1 or CsGy5G013590.1 | -
R00342_m: malate dehydrogenase [NAD], mitochondrial | (S)-Malate_m + NAD+ <-> Oxaloacetate_m + NADH + H+_m | mitochondrion | 1.1.1.37 | CsGy4G008010.1 or CsGy6G028870.1 or CsGy7G015540.1 or CsGy6G028870.1 or CsGy4G008010.1 or CsGy7G015540.1 or CsGy4G008010.1 or CsGy6G028870.1 or CsGy7G015540.1 or CsGy4G008010.1 or CsGy6G028870.1 or CsGy6G028870.1 or CsGy4G008010.1 or CsGy7G015540.1 or CsGy3G007480.1 | -
R00342_c: malate dehydrogenase, cytosolic, putative | (S)-Malate_c + NAD+ <-> Oxaloacetate_c + NADH + H+_c | cytosol | 1.1.1.37 | CsGy4G008010.1 or CsGy6G028870.1 or CsGy7G015540.1 or CsGy6G028870.1 or CsGy4G008010.1 or CsGy7G015540.1 or CsGy4G008010.1 or CsGy6G028870.1 or CsGy7G015540.1 or CsGy4G008010.1 or CsGy6G028870.1 or CsGy6G028870.1 or CsGy4G008010.1 or CsGy7G015540.1 or CsGy3G007480.1 | -
R00345_c: phosphoenolpyruvate carboxylase, putative / PEP carboxylase, putative (PPC1) | Orthophosphate_c + Oxaloacetate_c <-> H2O_c + Phosphoenolpyruvate_c + CO2_c | cytosol | 4.1.1.31 | CsGy4G021340.1 or CsGy7G004290.1 or CsGy5G019620.1 or CsGy7G004290.1 or CsGy4G021340.1 or CsGy4G021340.1 or CsGy7G004290.1 | -
R00342_x: malate dehydrogenase, glyoxysomal, putative | (S)-Malate_x + NAD+_x <-> Oxaloacetate_x + NADH_x + H+_x | compartment x | 1.1.1.37 | CsGy4G008010.1 or CsGy6G028870.1 or CsGy7G015540.1 or CsGy6G028870.1 or CsGy4G008010.1 or CsGy7G015540.1 or CsGy4G008010.1 or CsGy6G028870.1 or CsGy7G015540.1 or CsGy4G008010.1 or CsGy6G028870.1 or CsGy6G028870.1 or CsGy4G008010.1 or CsGy7G015540.1 or CsGy3G007480.1 | -
R00342_p: malate dehydrogenase [NAD], chloroplast (MDH) | (S)-Malate_p + NAD+ <-> Oxaloacetate_p + NADH + H+_p | compartment p | 1.1.1.37 | CsGy4G008010.1 or CsGy6G028870.1 or CsGy7G015540.1 or CsGy6G028870.1 or CsGy4G008010.1 or CsGy7G015540.1 or CsGy4G008010.1 or CsGy6G028870.1 or CsGy7G015540.1 or CsGy4G008010.1 or CsGy6G028870.1 or CsGy6G028870.1 or CsGy4G008010.1 or CsGy7G015540.1 or CsGy3G007480.1 | -
R00352_c: ATP-citrate synthase, putative / ATP-citrate (pro-S-)-lyase, putative / citrate cleavage enzyme, putative | ATP_c + Citrate_c + CoA_c -> ADP_c + Orthophosphate_c + Acetyl-CoA + Oxaloacetate_c | cytosol | 2.3.3.8 | CsGy1G024930.1 or CsGy2G017150.1 or CsGy2G017150.1 or CsGy1G024930.1 or CsGy2G017150.1 or CsGy1G024930.1 or CsGy6G018540.1 or CsGy6G017420.1 or CsGy6G018540.1 or CsGy6G017420.1 | -
R01082_m: fumarate hydratase, putative / fumarase, putative | (S)-Malate_m <-> Fumarate + H2O_m | mitochondrion | 4.2.1.2 | CsGy4G000910.1 | -
R01900_x: aconitate hydratase, cytoplasmic, putative / citrate hydro-lyase/aconitase, putative | cis-Aconitate + H2O_x <-> Isocitrate_x | compartment x | 4.2.1.3 | CsGy7G003360.1 or CsGy6G031720.1 or CsGy7G003360.1 or CsGy6G031720.1 or CsGy6G031720.1 or CsGy7G003360.1 | -